One subsystem of Model Exported from COBRA Toolbox (emilpaulitz/PCM), a genome-scale metabolic model of Arabidopsis thaliana: 3 reactions and 10 genes.

1. tetrahydrogeranylgeranyl-diphosphate:NADP+ oxidoreductase, EC 1.3.1.-
   NADPH + H+, proton + Dihydrogeranylgeranyl diphosphate -> NADP+ + Tetrahydrogeranylgeranyl diphosphate  (chloroplast)
   Genes: POR C or AT1G15710 or MOD1 or AT4G13010 or AOR or AT1G74470 or PORB or PYD1 or PORA or PCB2
   Note: Imported from aragem model, gpr from Uniprot

2. phytyl-diphosphate:NADP+ oxidoreductase, EC 1.3.1.-
   NADPH + Tetrahydrogeranylgeranyl diphosphate -> NADP+ + 2 H+, proton + [PR010401] Phytyl_diphosphate  (chloroplast)
   Genes: POR C or AT1G15710 or MOD1 or AT4G13010 or AOR or AT1G74470 or PORB or PYD1 or PORA or PCB2
   Note: Imported from aragem model, gpr from Uniprot

3. dihydrogeranylgeranyl-diphosphate:NADP+ oxidoreductase, EC 1.3.1.-
   NADPH + 4 H+, proton + Geranylgeranyl_diphosphate -> NADP+ + Dihydrogeranylgeranyl diphosphate  (chloroplast)
   Genes: POR C or AT1G15710 or MOD1 or AT4G13010 or AOR or AT1G74470 or PORB or PYD1 or PORA or PCB2
   Note: Imported from aragem model, gpr from Uniprot

Genes: POR C, AT1G15710, MOD1, AT4G13010, AOR, AT1G74470, PORB, PYD1, PORA, PCB2

Subsystem: MetaCyc:phytyl diphosphate biosynthesis